# Starch and sucrose metabolism - Candidatus Liberibacter asiaticus gxpsy
KEGG pathway laa00500
Organism: Candidatus Liberibacter asiaticus gxpsy (Prokaryotes > Bacteria > Alphaproteobacteria > Liberibacter)
The steps and any description are KEGG's general ones. This genome's genes are matched to them by orthology.
Class: Metabolism > Carbohydrate metabolism

[Reactions]
  D-Glucose 1-phosphate => UDP-glucose. UTP + D-Glucose 1-phosphate <=> Diphosphate + UDP-glucose (R00289, EC 2.7.7.9). Catalysed by UTP--glucose-1-phosphate uridylyltransferase: WSI_01160.
  D-Glucose 1-phosphate <=> D-Glucose 6-phosphate (R08639, EC 5.4.2.2). Catalysed by phosphoglucomutase: WSI_04875.
  D-Glucose => D-Glucose 6-phosphate. ATP + D-Glucose <=> ADP + D-Glucose 6-phosphate (R00299, EC 2.7.1.2). Catalysed by glucokinase: glk (WSI_00740).
